One subsystem of Ochrobactrum_A_rhizosphaerae_MAG_02_testmultiplegenomes (TheMEMOLab/SalmonMicrobialGenomeAtlas_SMGA), a genome-scale metabolic model of an organism or community that the file does not name: 7 reactions and 7 genes.

1. 5-deoxy-glucuronate isomerase (EC 5.3.1.-)
   5-Deoxy glucuronic acid <-> 2-deoxy-5-keto-D-gluconic acid  (cytosol)
   Genes: Ochrobactrum_A_rhizosphaerae_MAG_02__testmultiplegenomes.RAST.CDS.3076

2. 2-Deoxy-5-Keto-D-gluconate kinase, EC 2.7.1.92
   ATP + 2-deoxy-5-keto-D-gluconic acid -> ADP + 6-phosphonato-5-dehydro-2-deoxy-D-gluconate(3-) + H+  (cytosol)
   Genes: Ochrobactrum_A_rhizosphaerae_MAG_02__testmultiplegenomes.RAST.CDS.3073

3. Myo-Inositol 1-Phosphatase, EC 3.1.3.25
   H2O + 1D-myo-inositol 1-phosphate(2-) -> myo-inositol + phosphate  (cytosol)
   Genes: Ochrobactrum_A_rhizosphaerae_MAG_02__testmultiplegenomes.RAST.CDS.3077 or Ochrobactrum_A_rhizosphaerae_MAG_02__testmultiplegenomes.RAST.CDS.3793 or Ochrobactrum_A_rhizosphaerae_MAG_02__testmultiplegenomes.RAST.CDS.3294

4. inositol 2 dehydrogenase, EC 1.1.1.18
   myo-inositol + NAD+ -> 2-Inosose + H+ + NADH  (cytosol)
   Genes: Ochrobactrum_A_rhizosphaerae_MAG_02__testmultiplegenomes.RAST.CDS.3604 or Ochrobactrum_A_rhizosphaerae_MAG_02__testmultiplegenomes.RAST.CDS.3604

5. 2-Inosose dehydratase, EC 4.2.1.44
   2-Inosose -> D-2,3-Diketo 4-deoxy-epi-inositol + H2O  (cytosol)
   Genes: Ochrobactrum_A_rhizosphaerae_MAG_02__testmultiplegenomes.RAST.CDS.3075

6. Myo-Inositol 3-Phosphatase, EC 3.1.3.25
   H2O + 1D-myo-inositol 3-phosphate(2-) -> myo-inositol + phosphate  (cytosol)
   Genes: Ochrobactrum_A_rhizosphaerae_MAG_02__testmultiplegenomes.RAST.CDS.3793 or Ochrobactrum_A_rhizosphaerae_MAG_02__testmultiplegenomes.RAST.CDS.3294 or Ochrobactrum_A_rhizosphaerae_MAG_02__testmultiplegenomes.RAST.CDS.3077

7. Myo-Inositol 4-Phosphatase, EC 3.1.3.25
   H2O + 1D-myo-inositol 4-phosphate(2-) -> myo-inositol + phosphate  (cytosol)
   Genes: Ochrobactrum_A_rhizosphaerae_MAG_02__testmultiplegenomes.RAST.CDS.3077 or Ochrobactrum_A_rhizosphaerae_MAG_02__testmultiplegenomes.RAST.CDS.3294 or Ochrobactrum_A_rhizosphaerae_MAG_02__testmultiplegenomes.RAST.CDS.3793

Subsystem: Inositol phosphate metabolism